One subsystem of kegg_model (ArnaudBelcour/kegg2bipartitegraph), a genome-scale metabolic model of an organism or community that the file does not name: 17 reactions and 22 genes.

1. cephalosporin-C acetylhdrolase
   Cephalosporin C + H2O → Deacetylcephalosporin C + Acetate  (cytosol)
   Genes: K01060

2. rxn03544
   Deacetylcephalosporin C + Succinate + CO2 → Deacetoxycephalosporin C + 2-Oxoglutarate + Oxygen  (cytosol)
   Genes: K12745

3. penicillin-N,2-oxoglutarate:oxygen oxidoreductase (ring-expanding)
   Penicillin N + 2-Oxoglutarate + Oxygen → Deacetoxycephalosporin C + Succinate + CO2 + H2O  (cytosol)
   Genes: K12744

4. cephalosporin-C:2-oxoglutarate aminotransferase
   Cephalosporin C + 2-Oxoglutarate → (7R)-7-(5-Carboxy-5-oxopentanoyl)aminocephalosporinate + D-Glutamate  (cytosol)

5. rxn05111
   (7R)-7-(5-Carboxy-5-oxopentanoyl)aminocephalosporinate + Hydrogen peroxide → (7R)-7-(4-Carboxybutanamido)cephalosporanate + CO2 + H2O  (cytosol)

6. (7R)-7-(4-carboxybutanamido)cephalosporanate amidohydrolase
   (7R)-7-(4-Carboxybutanamido)cephalosporanate + H2O → 7-Aminocephalosporanic acid + Glutarate  (cytosol)
   Genes: K12748

7. rxn03614
   O-Carbamoyl-deacetylcephalosporin C + 2-Oxoglutarate + Oxygen → 7a-Hydroxy-O-carbamoyl-deacetylcephalosporin C + Succinate + CO2  (cytosol)

8. carbamoyl-phosphate:deacetylcephalosporin C carbamoyltransferase
   Deacetylcephalosporin C + Carbamoyl phosphate → O-Carbamoyl-deacetylcephalosporin C + Orthophosphate  (cytosol)
   Genes: K04128

9. cephalosporin C:oxygen oxidoreductase (deaminating)
   Cephalosporin C + H2O + Oxygen → (7R)-7-(5-Carboxy-5-oxopentanoyl)aminocephalosporinate + Ammonia + Hydrogen peroxide  (cytosol)
   Genes: K00273

10. acetyl-CoA:deacetylcephalosporin-C O-acetyltransferase
   Cephalosporin C + CoA → Deacetylcephalosporin C + Acetyl-CoA  (cytosol)
   Genes: K12747

11. rxn03615
   Cephamycin C + S-Adenosyl-L-homocysteine → 7a-Hydroxy-O-carbamoyl-deacetylcephalosporin C + S-Adenosyl-L-methionine  (cytosol)
   Genes: K18062

12. rxn02896
   Isopenicillin N → Penicillin N  (cytosol)
   Genes: K04127

13. penicillin amidohydrolase
   Penicillin + H2O → Carboxylate + 6-Aminopenicillanate  (cytosol)
   Genes: K01434 or K24041

14. penicillin hydrolase
   Penicillin + H2O → Penicilloic acid  (cytosol)
   Genes: K01467 or K17836 or K17837 or K17838 or K18698 or K18699 or K18766 or K18767

15. acyl-CoA:isopenicillin N N-acyltransferase
   Isopenicillin N + Acyl-CoA + H2O → Penicillin + CoA + L-2-Aminoadipate  (cytosol)
   Genes: K10852

16. L-2-aminohexanedioate:L-cysteine:L-valine ligase (AMP-forming, valine-inverting)
   L-2-Aminoadipate + L-Valine + L-Cysteine + 3 ATP + H2O → delta-(L-2-Aminoadipyl)-L-cysteinyl-D-valine + 3 AMP + 3 Diphosphate  (cytosol)
   Genes: K12743

17. rxn03327
   delta-(L-2-Aminoadipyl)-L-cysteinyl-D-valine + Oxygen → Isopenicillin N + 2 H2O  (cytosol)
   Genes: K04126

Subsystem: Penicillin and cephalosporin biosynthesis